A KEGG organism pathway
Organism: Sphingobium sp. JS3065 (Prokaryotes > Bacteria > Alphaproteobacteria > Sphingobium)
Projected from a reference pathway through KEGG orthologs, so not all of it need apply to this organism.
Only part of this genome's gene assignments is listed here.

Reaction sequence 1:
Step 1: D-Fructose 6-phosphate => D-Glucosamine 6-phosphate. L-Glutamine + D-Fructose 6-phosphate <=> L-Glutamate + D-Glucosamine 6-phosphate (R00768, EC 2.6.1.16). Catalysed by glutamine---fructose-6-phosphate transaminase (isomerizing): glmS (NUH86_09340), glmS (NUH86_22535).
Step 2: D-Glucosamine 6-phosphate => alpha-D-Glucosamine 1-phosphate. alpha-D-Glucosamine 1-phosphate <=> D-Glucosamine 6-phosphate (R02060, EC 5.4.2.10). Catalysed by phosphoglucosamine mutase: glmM (NUH86_10615), glmM (NUH86_22685).
Step 3: alpha-D-Glucosamine 1-phosphate => N-Acetyl-alpha-D-glucosamine 1-phosphate. Acetyl-CoA + alpha-D-Glucosamine 1-phosphate <=> CoA + N-Acetyl-alpha-D-glucosamine 1-phosphate (R05332, EC 2.3.1.157). Catalysed by bifunctional UDP-N-acetylglucosamine pyrophosphorylase / glucosamine-1-phosphate N-acetyltransferase: glmU (NUH86_09350), glmU (NUH86_22415).
Step 4: N-Acetyl-alpha-D-glucosamine 1-phosphate => UDP-N-acetyl-alpha-D-glucosamine. UTP + N-Acetyl-alpha-D-glucosamine 1-phosphate <=> Diphosphate + UDP-N-acetyl-alpha-D-glucosamine (R00416, EC 2.7.7.23). Catalysed by bifunctional UDP-N-acetylglucosamine pyrophosphorylase / glucosamine-1-phosphate N-acetyltransferase: glmU.
Step 5: UDP-N-acetyl-alpha-D-glucosamine => UDP-N-acetyl-3-(1-carboxyvinyl)-D-glucosamine. Phosphoenolpyruvate + UDP-N-acetyl-alpha-D-glucosamine <=> UDP-N-acetyl-3-(1-carboxyvinyl)-D-glucosamine + Orthophosphate (R00660, EC 2.5.1.7). Catalysed by UDP-N-acetylglucosamine 1-carboxyvinyltransferase: murA (NUH86_11140).
Step 6: UDP-N-acetyl-3-(1-carboxyvinyl)-D-glucosamine => UDP-N-acetylmuramate. UDP-N-acetylmuramate + NAD+ <=> UDP-N-acetyl-3-(1-carboxyvinyl)-D-glucosamine + NADH + H+ (R03191, EC 1.3.1.98). Catalysed by UDP-N-acetylmuramate dehydrogenase: murB (NUH86_10375). Alternatively: UDP-N-acetylmuramate + NADP+ <=> UDP-N-acetyl-3-(1-carboxyvinyl)-D-glucosamine + NADPH + H+ (R03192, EC 1.3.1.98). Catalysed by UDP-N-acetylmuramate dehydrogenase: murB.

Reaction sequence 2 (genes listed for only part of it):
Step 1: Sedoheptulose 7-phosphate <=> D-glycero-beta-D-manno-Heptose 7-phosphate (R05645, EC 5.3.1.28). Catalysed by D-sedoheptulose 7-phosphate isomerase: NUH86_16650.
Step 2: D-glycero-beta-D-manno-Heptose 7-phosphate => D-glycero-beta-D-manno-Heptose 1,7-bisphosphate. ATP + D-glycero-beta-D-manno-Heptose 7-phosphate <=> ADP + D-glycero-beta-D-manno-Heptose 1,7-bisphosphate (R05646, EC 2.7.1.167). Catalysed by D-glycero-beta-D-manno-heptose-7-phosphate kinase: rfaE1 (NUH86_16645).
Step 3: D-glycero-beta-D-manno-Heptose 1,7-bisphosphate => D-glycero-beta-D-manno-Heptose 1-phosphate. D-glycero-beta-D-manno-Heptose 1,7-bisphosphate + H2O <=> D-glycero-beta-D-manno-Heptose 1-phosphate + Orthophosphate (R05647, EC 3.1.3.82). Catalysed by D-glycero-D-manno-heptose 1,7-bisphosphate phosphatase: gmhB (NUH86_16635).
Step 4: D-glycero-beta-D-manno-Heptose 1-phosphate => ADP-D-glycero-beta-D-manno-heptose. ATP + D-glycero-beta-D-manno-Heptose 1-phosphate <=> Diphosphate + ADP-D-glycero-beta-D-manno-heptose (R05644, EC 2.7.7.70). Catalysed by D-glycero-beta-D-manno-heptose 1-phosphate adenylyltransferase: NUH86_16640.
Step 5: ADP-D-glycero-beta-D-manno-heptose => ADP-L-glycero-beta-D-manno-heptose. Reaction R05176.

Reaction sequence 3 (genes listed for only part of it):
Step 1: D-Ribulose 5-phosphate => D-Arabinose 5-phosphate. Reaction R01530.
Step 2: D-Arabinose 5-phosphate => 3-Deoxy-D-manno-octulosonate 8-phosphate. 3-Deoxy-D-manno-octulosonate 8-phosphate + Orthophosphate <=> Phosphoenolpyruvate + D-Arabinose 5-phosphate + H2O (R03254, EC 2.5.1.55). Catalysed by 2-dehydro-3-deoxyphosphooctonate aldolase (KDO 8-P synthase): kdsA (NUH86_15045).
Step 3: 3-Deoxy-D-manno-octulosonate 8-phosphate => 3-Deoxy-D-manno-octulosonate. Reaction R03350.
Step 4: 3-Deoxy-D-manno-octulosonate => CMP-3-deoxy-D-manno-octulosonate. CTP + 3-Deoxy-D-manno-octulosonate <=> Diphosphate + CMP-3-deoxy-D-manno-octulosonate (R03351, EC 2.7.7.38). Catalysed by 3-deoxy-manno-octulosonate cytidylyltransferase (CMP-KDO synthetase): kdsB (NUH86_16130).

Reaction sequence 4 (genes listed for only part of it):
Step 1: Sedoheptulose 7-phosphate <=> D-glycero-alpha-D-manno-Heptose 7-phosphate (R09769, EC 5.3.1.28). Catalysed by D-sedoheptulose 7-phosphate isomerase: NUH86_16650.
Step 2: D-glycero-alpha-D-manno-Heptose 7-phosphate => D-glycero-alpha-D-manno-Heptose 1,7-bisphosphate. Reaction R09770.
Step 3: D-glycero-alpha-D-manno-Heptose 1,7-bisphosphate => D-glycero-alpha-D-manno-Heptose 1-phosphate. D-glycero-alpha-D-manno-Heptose 1,7-bisphosphate + H2O <=> D-glycero-alpha-D-manno-Heptose 1-phosphate + Orthophosphate (R09771, EC 3.1.3.83). Catalysed by D-glycero-D-manno-heptose 1,7-bisphosphate phosphatase: gmhB.
Step 4: D-glycero-alpha-D-manno-Heptose 1-phosphate => GDP-D-glycero-alpha-D-manno-heptose. Reaction R09772.

Reaction sequence 5 (genes listed for only part of it):
Step 1: UDP-N-acetyl-alpha-D-glucosamine => UDP-N-acetyl-2-amino-2-deoxy-D-glucuronate. UDP-N-acetyl-alpha-D-glucosamine + 2 NAD+ + H2O <=> UDP-N-acetyl-2-amino-2-deoxy-D-glucuronate + 2 NADH + 2 H+ (R00421, EC 1.1.1.136). Catalysed by UDP-N-acetyl-D-glucosamine/UDP-N-acetyl-D-galactosamine dehydrogenase: tviB (NUH86_22550).
Step 2: UDP-N-acetyl-2-amino-2-deoxy-D-glucuronate <=> UDP-N-acetyl-D-galactosaminuronic acid. Reaction R08706.
Step 3: From the substrate of step 1: UDP-N-acetyl-alpha-D-glucosamine <=> UDP-N-acetyl-D-galactosamine. Reaction R00418.
Step 4: UDP-N-acetyl-D-galactosamine => UDP-N-acetyl-D-galactosaminuronic acid. UDP-N-acetyl-D-galactosamine + 2 NAD+ + H2O <=> UDP-N-acetyl-D-galactosaminuronic acid + 2 NADH + 2 H+ (R06894, EC 1.1.1.-). Catalysed by UDP-N-acetyl-D-glucosamine/UDP-N-acetyl-D-galactosamine dehydrogenase: tviB.

Further reactions:
  UDP-N-acetyl-alpha-D-glucosamine => UDP-2-acetamido-4-dehydro-2,6-dideoxyglucose. UDP-N-acetyl-alpha-D-glucosamine <=> UDP-2-acetamido-4-dehydro-2,6-dideoxyglucose + H2O (R10266, EC 4.2.1.135). Catalysed by UDP-N-acetylglucosamine 4,6-dehydratase: NUH86_22540.
  alpha-D-Glucose => alpha-D-Glucose 6-phosphate. ATP + alpha-D-Glucose <=> ADP + alpha-D-Glucose 6-phosphate (R01786, EC 2.7.1.2). Catalysed by glucokinase: glk (NUH86_07470).
  UDP-N-acetyl-alpha-D-glucosamine <=> UDP-N-acetyl-D-mannosamine (R00420, EC 5.1.3.14). Catalysed by UDP-N-acetylglucosamine 2-epimerase (non-hydrolysing): wecB (NUH86_01315).
  UDP-glucose <=> UDP-alpha-D-galactose (R00291, EC 5.1.3.2). Catalysed by UDP-glucose 4-epimerase: galE (NUH86_07430).
  D-Glucose 1-phosphate => ADP-glucose. ATP + D-Glucose 1-phosphate <=> Diphosphate + ADP-glucose (R00948, EC 2.7.7.27). Catalysed by glucose-1-phosphate adenylyltransferase: glgC (NUH86_07035).
  alpha-D-Glucose 6-phosphate <=> D-Fructose 6-phosphate (R13199, EC 5.3.1.9). Catalysed by glucose-6-phosphate isomerase: pgi (NUH86_05855).

Name of this pathway: Biosynthesis of nucleotide sugars - Sphingobium sp. JS3065
KEGG pathway spjs01250
Class: Pathway map

Modules complete in this genome:
  UDP-Glc biosynthesis, Glc => UDP-Glc (M00549)
  UDP-GlcNAc biosynthesis, prokaryotes, Fru-6P => UDP-GlcNAc (M00909)
  UDP-MurNAc biosynthesis, Fru-6P => UDP-MurNAc (M00995)
  UDP-ManNAcA biosynthesis, UDP-GlcNAc => UDP-ManNAcA (M01014)
